m9-EX_glc__D_e10.0-EX_gly_e3.33Context_Model (extrevaro/e-merlin): genome-scale metabolic model of Escherichia coli str. K-12 substr. MG1655
File m9-EX_glc__D_e10.0-EX_gly_e3.33Context_Model.xml in the GitHub repository extrevaro/e-merlin.

The model has 1265 reactions, 1805 metabolites and 1005 genes. Metabolites by compartment: cytosol 1039, periplasm 442, extracellular space 324.
The model file names no subsystems; reactions are grouped by the subsystem or pathway that their identifiers have in BiGG, VMH, KEGG or MetaCyc, so a group may be only a fragment of its pathway.

Subsystems (reactions, genes):
- Transport, Inner Membrane: 201, 142
- Cofactor and Prosthetic Group Biosynthesis: 166, 153
- Alternate Carbon Metabolism: 104, 108
- Cell Envelope Biosynthesis: 101, 47
- Glycerophospholipid metabolism: 88, 16
- Nucleotide Salvage Pathway: 87, 48
- Lipopolysaccharide Biosynthesis / Recycling: 52, 50
- Inorganic Ion Transport and Metabolism: 44, 48
- Membrane Lipid Metabolism: 39, 15
- Oxidative Phosphorylation: 39, 86
- Arginine and proline metabolism: 32, 36
- Exchange and demand reactions: 28, 0
- Transport, Outer Membrane Porin: 27, 7
- Purine and Pyrimidine Biosynthesis: 24, 22
- Tyrosine, Tryptophan, and Phenylalanine Metabolism: 21, 22
- Murein Recycling: 20, 15
- Glycolysis / Gluconeogenesis: 20, 31
- Valine, leucine, and isoleucine metabolism: 16, 15
- Threonine and Lysine Metabolism: 13, 14
- Cysteine Metabolism: 12, 24
- Pentose phosphate pathway: 12, 15
- Murein Biosynthesis: 12, 10
- Citric Acid Cycle: 11, 20
- Methionine Metabolism: 11, 10
- Histidine metabolism: 10, 9
- Glycine and Serine Metabolism: 10, 12
- Pyruvate metabolism: 9, 38
- Transport, Outer Membrane: 8, 5
- Nitrogen metabolism: 7, 14
- Alanine and Aspartate Metabolism: 5, 8
- Folate Metabolism: 5, 7
- tRNA charging: 5, 6
- Intracellular demand: 4, 0
- Glutamate metabolism: 4, 8
- Anaplerotic Reactions: 4, 5
- Biomass and maintenance functions: 3, 2
- Glyoxylate Metabolism: 3, 3
- Methylglyoxal Metabolism: 2, 2
- Glycine, serine and threonine metabolism: 1, 1
- Alternate Carbon and Nitrogen source, Amines and Polyamines Metabolism: 1, 1
- Other Amino Acid Metabolism: 1, 1
- Butanoate metabolism: 1, 2
- Reactions with no subsystem: 1, 4
- Selenoamino acid metabolism: 1, 1

Biomass reaction E. coli biomass objective function (iJO1366) - WT - with 53.95 GAM estimate: 0.000223 10-Formyltetrahydrofolate [cytosol] + 0.000223 2-Demethylmenaquinol 8 [cytosol] + 2.5e-05 [2Fe-2S] iron-sulfur cluster [cytosol] + 0.000248 [4Fe-4S] iron-sulfur cluster [cytosol] + 0.000223 5-Methyltetrahydrofolate [cytosol] + 0.000279 Acetyl-CoA [cytosol] + 0.000223 Adenosylcobalamin [cytosol] + 0.499149 L-Alanine [cytosol] + 0.000223 S-Adenosyl-L-methionine [cytosol] + 0.28742 L-Arginine [cytosol] + 0.234232 L-Asparagine [cytosol] + 0.234232 L-Aspartate [cytosol] + 54.12 ATP C10H12N5O13P3 [cytosol] + 0.000116 Bis-molybdopterin guanine dinucleotide [cytosol] + 2e-06 Biotin [cytosol] + 0.004952 Calcium [cytosol] + 0.000223 Chorismate [cytosol] + 0.004952 Chloride [cytosol] + 0.002944 Cardiolipin (tetrahexadecanoyl, n-C16:0) [periplasm] + 0.00229 Cardiolipin (tetrahexadec-9-enoyl, n-C16:1) [periplasm] + 0.00118 Cardiolipin (tetraoctadec-11-enoyl, n-C18:1) [periplasm] + 0.000168 Coenzyme A [cytosol] + 2.4e-05 Co2+ [cytosol] + 0.008151 Core oligosaccharide lipid A [extracellular space] + 0.129799 CTP C9H12N3O14P3 [cytosol] + 0.000674 Copper [cytosol] + 0.088988 L-Cysteine [cytosol] + 0.024805 DATP C10H12N5O12P3 [cytosol] + 0.025612 DCTP C9H12N3O13P3 [cytosol] + 0.025612 DGTP C10H12N5O13P3 [cytosol] + 0.024805 DTTP C10H13N2O14P3 [cytosol] + 0.000223 Enterochelin [cytosol] + 0.000223 Flavin adenine dinucleotide oxidized [cytosol] + 0.006388 Fe2+ [cytosol] + 0.007428 Iron (Fe3+) [cytosol] + 0.255712 L-Glutamine [cytosol] + 0.255712 L-Glutamate [cytosol] + 0.595297 Glycine [cytosol] + 0.154187 Glycogen C6H10O5 [cytosol] + 0.000223 Reduced glutathione [cytosol] + 0.209121 GTP C10H12N5O14P3 [cytosol] + 48.7529 H2O [cytosol] + 0.000223 Heme O C49H56FeN4O5 [cytosol] + 0.092056 L-Histidine [cytosol] + 0.282306 L-Isoleucine [cytosol] + 0.18569 Potassium [cytosol] + 0.437778 L-Leucine [cytosol] + 3e-06 Lipoate (protein bound) [cytosol] + 0.333448 L-Lysine [cytosol] + 3.1e-05 Malonyl CoA C24H33N7O19P3S [cytosol] + 0.149336 L-Methionine [cytosol] + 0.008253 Magnesium [cytosol] + 0.000223 5,10-Methylenetetrahydrofolate [cytosol] + 0.000658 Manganese [cytosol] + 7e-06 Molybdate [cytosol] + 7e-06 Molybdopterin cytosine dinucleotide [cytosol] + 7e-06 Molybdopterin guanine dinucleotide [cytosol] + 0.000223 Menaquinol 8 [cytosol] + 0.001345 Two linked disacharide tripeptide murein units (uncrosslinked, middle of chain) [periplasm] + 0.000605 Two disacharide linked murein units, tripeptide crosslinked tetrapeptide (A2pm->D-ala) (middle of chain) [periplasm] + 0.005381 Two linked disacharide tetrapeptide murein units (uncrosslinked, middle of chain) [periplasm] + 0.005448 Two disacharide linked murein units, tetrapeptide corsslinked tetrapeptide (A2pm->D-ala) (middle of chain) [periplasm] + 0.000673 Three disacharide linked murein units (tetrapeptide crosslinked tetrapeptide (A2pm->D-ala) & tetrapeptide corsslinked tetrapeptide (A2pm->D-ala)) (middle of chain) [periplasm] + 0.001787 Nicotinamide adenine dinucleotide [cytosol] + 4.5e-05 Nicotinamide adenine dinucleotide - reduced [cytosol] + 0.000112 Nicotinamide adenine dinucleotide phosphate [cytosol] + 0.000335 Nicotinamide adenine dinucleotide phosphate - reduced [cytosol] + 0.012379 Ammonium [cytosol] + 0.000307 Nickel [cytosol] + 0.012366 Phosphatidylethanolamine (dihexadecanoyl, n-C16:0) [cytosol] + 0.031798 Phosphatidylethanolamine (dihexadecanoyl, n-C16:0) [periplasm] + 0.009618 Phosphatidylethanolamine (dihexadec-9enoyl, n-C16:1) [cytosol] + 0.024732 Phosphatidylethanolamine (dihexadec-9enoyl, n-C16:1) [periplasm] + 0.004957 Phosphatidylethanolamine (dioctadec-11-enoyl, n-C18:1) [cytosol] + 0.012747 Phosphatidylethanolamine (dioctadec-11-enoyl, n-C18:1) [periplasm] + 0.005707 Phosphatidylglycerol (dihexadecanoyl, n-C16:0) [cytosol] + 0.004892 Phosphatidylglycerol (dihexadecanoyl, n-C16:0) [periplasm] + 0.004439 Phosphatidylglycerol (dihexadec-9-enoyl, n-C16:1) [cytosol] + 0.003805 Phosphatidylglycerol (dihexadec-9-enoyl, n-C16:1) [periplasm] + 0.002288 Phosphatidylglycerol (dioctadec-11-enoyl, n-C18:1) [cytosol] + 0.001961 Phosphatidylglycerol (dioctadec-11-enoyl, n-C18:1) [periplasm] + 0.180021 L-Phenylalanine [cytosol] + 0.000223 Protoheme C34H30FeN4O4 [cytosol] + 0.214798 L-Proline [cytosol] + 0.03327 Putrescine [cytosol] + 0.000223 Pyridoxal 5'-phosphate [cytosol] + 0.000223 Ubiquinol-8 [cytosol] + 0.000223 Riboflavin C17H20N4O6 [cytosol] + 0.209684 L-Serine [cytosol] + 0.000223 Siroheme C42H36FeN4O16 [cytosol] + 0.004126 Sulfate [cytosol] + 0.006744 Spermidine [cytosol] + 9.8e-05 Succinyl-CoA [cytosol] + 0.000223 5,6,7,8-Tetrahydrofolate [cytosol] + 0.000223 Thiamine diphosphate [cytosol] + 0.246506 L-Threonine [cytosol] + 0.055234 L-Tryptophan [cytosol] + 0.133993 L-Tyrosine [cytosol] + 5.5e-05 Undecaprenyl diphosphate [cytosol] + 0.140101 UTP C9H11N2O15P3 [cytosol] + 0.411184 L-Valine [cytosol] + 0.000324 Zinc [cytosol] => 53.95 ADP C10H12N5O10P2 [cytosol] + 53.95 H+ [cytosol] + 53.9459 Phosphate [cytosol] + 0.749831 Diphosphate [cytosol]